A KEGG organism pathway
Organism: Vibrio sp. VB16 (Prokaryotes > Bacteria > other Gammaproteobacteria > Vibrio)
The steps and any description are KEGG's general ones. This genome's genes are matched to them by orthology.
Only part of this genome's gene assignments is listed here.

Reactions
- 6-(Hydroxymethyl)-7,8-dihydropterin => 6-Hydroxymethyl-7,8-dihydropterin diphosphate. ATP + 6-(Hydroxymethyl)-7,8-dihydropterin <=> AMP + 6-Hydroxymethyl-7,8-dihydropterin diphosphate (R03503, EC 2.7.6.3). Catalysed by 2-amino-4-hydroxy-6-hydroxymethyldihydropteridine diphosphokinase: folK (IUZ65_013705).
- GTP => 2,5-Diamino-6-(5-phospho-D-ribosylamino)pyrimidin-4(3H)-one. GTP + 4 H2O <=> Formate + 2,5-Diamino-6-(5-phospho-D-ribosylamino)pyrimidin-4(3H)-one + 2 Orthophosphate (R00425, EC 3.5.4.25). Catalysed by GTP cyclohydrolase II: IUZ65_006985; 3,4-dihydroxy 2-butanone 4-phosphate synthase / GTP cyclohydrolase II: ribB (IUZ65_003625).
- 7-Carboxy-7-carbaguanine => 7-Cyano-7-carbaguanine. 2 ATP + Ammonia + 7-Carboxy-7-carbaguanine <=> 2 AMP + 2 Diphosphate + 7-Cyano-7-carbaguanine (R09978, EC 6.3.4.20). Catalysed by 7-cyano-7-deazaguanine synthase: queC (IUZ65_008395).
- GTP => (8S)-3',8-Cyclo-7,8-dihydroguanosine 5'-triphosphate. GTP + S-Adenosyl-L-methionine + Reduced acceptor <=> (8S)-3',8-Cyclo-7,8-dihydroguanosine 5'-triphosphate + 5'-Deoxyadenosine + L-Methionine + Acceptor (R09394, EC 4.1.99.22). Catalysed by GTP 3',8-cyclase: moaA (IUZ65_011265).
- (8S)-3',8-Cyclo-7,8-dihydroguanosine 5'-triphosphate => Precursor Z. (8S)-3',8-Cyclo-7,8-dihydroguanosine 5'-triphosphate + H2O <=> Precursor Z + Diphosphate (R11372, EC 4.6.1.17). Catalysed by cyclic pyranopterin monophosphate synthase: moaC (IUZ65_011255).
- Molybdopterin => Adenylated molybdopterin. ATP + Molybdopterin <=> Diphosphate + Adenylated molybdopterin (R09726, EC 2.7.7.75). Catalysed by molybdopterin adenylyltransferase: moaB (IUZ65_011260).

This pathway is Folate biosynthesis - Vibrio sp. VB16.
KEGG pathway viv00790
Class: Metabolism > Metabolism of cofactors and vitamins
